# Cardiolipin Biosynthesis CL(18:1(11Z)/18:1(11Z)/18:3(6Z,9Z,12Z)/18:3(6Z,9Z,12Z)) (SMP0085051, PW086069)

Organism: Caenorhabditis elegans
Category: Metabolic

## Description
Cardiolipin (CL) is an important component of the inner mitochondrial membrane where it constitutes about 20% of the total lipid composition. It is essential for the optimal function of numerous enzymes that are involved in mitochondrial energy metabolism (Wikipedia). Cardiolipin biosynthesis occurs mainly in the mitochondria, but there also exists an alternative synthesis route for CDP-diacylglycerol that takes place in the endoplasmic reticulum. This second route may supplement this pathway. All membrane-localized enzymes are coloured dark green in the image. First, dihydroxyacetone phosphate (or glycerone phosphate) from glycolysis is used by the cytosolic enzyme glycerol-3-phosphate dehydrogenase [NAD(+)] to synthesize sn-glycerol 3-phosphate. Second, the mitochondrial outer membrane enzyme glycerol-3-phosphate acyltransferase esterifies an acyl-group to the sn-1 position of sn-glycerol 3-phosphate to form 1-acyl-sn-glycerol 3-phosphate (lysophosphatidic acid or LPA). Third, the enzyme 1-acyl-sn-glycerol-3-phosphate acyltransferase converts LPA into phosphatidic acid (PA or 1,2-diacyl-sn-glycerol 3-phosphate) by esterifying an acyl-group to the sn-2 position of the glycerol backbone. PA is then transferred to the inner mitochondrial membrane to continue cardiolipin synthesis. Fourth, magnesium-dependent phosphatidate cytidylyltransferase catalyzes the conversion of PA into CDP-diacylglycerol. Fifth, CDP-diacylglycerol--glycerol-3-phosphate 3-phosphatidyltransferase synthesizes phosphatidylglycerophosphate (PGP). Sixth, phosphatidylglycerophosphatase and protein-tyrosine phosphatase dephosphorylates PGP to form phosphatidylglycerol (PG). Last, cardiolipin synthase catalyzes the synthesis of cardiolipin by transferring a phosphatidyl group from a second CDP-diacylglycerol to PG.

## Reactions and transport
1. NADH + Dihydroxyacetone phosphate + Hydrogen Ion => NAD + Glycerol 3-phosphate; catalyst: Glycerol-3-phosphate dehydrogenase [NAD(+)], cytoplasmic (gpdh-2)
2. Glycerol 3-phosphate + cis-Vaccenoyl-CoA => Coenzyme A + LPA(18:1(11Z)/0:0); catalyst: Probable glycerol-3-phosphate acyltransferase, mitochondrial (acl-6)
3. LPA(18:1(11Z)/0:0) + cis-Vaccenoyl-CoA => Coenzyme A + PA(18:1(11Z)/18:1(11Z)); catalyst: Putative 1-acyl-sn-glycerol-3-phosphate acyltransferase acl-1 (acl-1)
4. Transport: PA(18:1(11Z)/18:1(11Z)) [Mitochondrial Outer Membrane] => PA(18:1(11Z)/18:1(11Z)) [Mitochondrial Inner Membrane]
5. Cytidine triphosphate + PA(18:1(11Z)/18:1(11Z)) => Pyrophosphate + CDP-DG(18:1(11Z)/18:1(11Z)); catalyst: Phosphatidate cytidylyltransferase (cdgs-1); EC 2.7.7.41
6. CDP-DG(18:1(11Z)/18:1(11Z)) + Glycerol 3-phosphate => Cytidine monophosphate + PGP(18:1(11Z)/18:1(11Z)); catalyst: CDP-diacylglycerol--glycerol-3-phosphate 3-phosphatidyltransferase (pgs-1); EC 2.7.8.5
7. Water + PGP(18:1(11Z)/18:1(11Z)) => Phosphate + PG(18:1(11Z)/18:1(11Z)); catalyst: Uncharacterized protein (F13D11.3)
8. CDP-DG(18:3(6Z,9Z,12Z)/18:3(6Z,9Z,12Z)) + PG(18:1(11Z)/18:1(11Z)) => Cytidine monophosphate + CL(18:1(11Z)/18:1(11Z)/18:3(6Z,9Z,12Z)/18:3(6Z,9Z,12Z)); catalyst: Probable cardiolipin synthase (CMP-forming) (crls-1)

## Linked pathways
Glycolysis via Dihydroxyacetone phosphate

## Proteins
Probable glycerol-3-phosphate dehydrogenase 2 (gpdh-2, P34517); Probable cardiolipin synthase (CMP-forming) (crls-1, O01916); Uncharacterized protein (F13D11.3, Q19388); CDP-diacylglycerol--glycerol-3-phosphate 3-phosphatidyltransferase (pgs-1, Q9BL79); Phosphatidate cytidylyltransferase (cdgs-1, P53439); Putative 1-acyl-sn-glycerol-3-phosphate acyltransferase acl-1 (acl-1, Q93841); Probable glycerol-3-phosphate acyltransferase, mitochondrial (acl-6, Q22949)

## Metabolites
CDP-DG(18:1(11Z)/18:1(11Z)); CDP-DG(18:3(6Z,9Z,12Z)/18:3(6Z,9Z,12Z)); CL(18:1(11Z)/18:1(11Z)/18:3(6Z,9Z,12Z)/18:3(6Z,9Z,12Z)); Coenzyme A; Cytidine monophosphate; Cytidine triphosphate; Dihydroxyacetone phosphate; Glycerol 3-phosphate; Hydrogen Ion; LPA(18:1(11Z)/0:0); NAD; NADH; PA(18:1(11Z)/18:1(11Z)); PG(18:1(11Z)/18:1(11Z)); PGP(18:1(11Z)/18:1(11Z)); Phosphate; Pyrophosphate; Water; cis-Vaccenoyl-CoA